Aminosugar metabolism in Helicobacter pylori GAM103Bi
Subsystem of AGORA2 Helicobacter pylori GAM103Bi, a genome-scale metabolic model of Helicobacter pylori GAM103Bi, version 2.01. It holds 10 reactions and 11 genes.
Reactions are grouped by the subsystem they have in other AGORA2 strains.

1. Phosphoacetylglucosamine Mutase (ACGAMPM), EC 5.4.2.3
   N-acetyl-D-glucosamine 6-phosphate(2-) ⇌ N-Acetyl-D-glucosamine 1-phosphate  (cytoplasm)
   Genes: HMPREF1393_RS06125 or WP_001926244.1

2. UDP-N-Acetylglucosamine Diphosphorylase (UAGDP), EC 2.7.7.23
   N-Acetyl-D-glucosamine 1-phosphate + proton + UTP → Diphosphate + UDP-N-acetyl-alpha-D-glucosamine(2-)  (cytoplasm)
   Genes: 1159021.3.1189_5_4.peg

3. UDP-N-Acetylglucosamine 4-Epimerase (UAG4E), EC 5.1.3.7
   UDP-N-acetyl-alpha-D-glucosamine(2-) ⇌ UDP-N-acetyl-D-galactosamine(2-)  (cytoplasm)
   Genes: HMPREF1393_RS07985

4. UDP-N-acetylglucosamine acyltransferase (UAGAAT), EC 2.3.1.129
   (R)-3-Hydroxytetradecanoyl-[acyl-carrier protein] + UDP-N-acetyl-alpha-D-glucosamine(2-) ⇌ acyl carrier protein + UDP-3-O-(3-hydroxytetradecanoyl)-N-acetylglucosamine  (cytoplasm)
   Genes: HMPREF1393_RS04220 or WP_001925995.1

5. UDP-N-acetylglucosamine 1-carboxyvinyltransferase (EC 2.5.1.7) (UAGCVT_r)
   Phosphoenolpyruvate + UDP-N-acetyl-alpha-D-glucosamine(2-) ⇌ hydrogenphosphate + UDP-N-acetyl-3-O-(1-carboxyvinyl)-D-glucosamine  (cytoplasm)
   Genes: WP_001926069.1 or HMPREF1393_RS05065

6. N-Acetylneuraminate 9-Phosphate Pyruvate-Lyase (Pyruvate-Phosphorylating) (ACNAM9PL), EC 2.5.1.57
   N-acetyl-D-mannosamine 6-phosphate(2-) + Water + Phosphoenolpyruvate → N-Acetylneuraminate 9-phosphate + hydrogenphosphate  (cytoplasm)
   Genes: WP_000655127.1

7. N-acetylneuraminate synthase (ACNAMS), EC 2.5.1.56, 4.1.3.19
   N-acetyl-D-mannosamine + Water + Phosphoenolpyruvate → N-acetylneuraminate + hydrogenphosphate  (cytoplasm)
   Genes: WP_000655127.1

8. CMP Sialic Acid Synthase (CMPSAS), EC 2.7.7.43
   N-acetylneuraminate + CTP → CMP-N-acetyl-beta-neuraminate(2-) + Diphosphate  (cytoplasm)
   Genes: HMPREF1393_RS03255

9. UDPglucosamine 4-epimerase (G4E)
   UDP-glucosamine ⇌ UDP-galactosamine  (cytoplasm)
   Genes: HMPREF1393_RS07985

10. Glutamine-Fructose-6-Phosphate Transaminase (GF6PTA), EC 2.6.1.16
   D-Fructose 6-phosphate + L-glutamine → D-Glucosamine 6-phosphate + L-glutamate  (cytoplasm)
   Genes: 1159021.3.1320.peg